A KEGG organism pathway
Organism: Synechococcus sp. KORDI-52 (Prokaryotes > Bacteria > Cyanobacteriota > Synechococcus)
Projected from a reference pathway through KEGG orthologs, so not all of it need apply to this organism.

Genes:
* KR52_10925: DNA polymerase III subunit epsilon [K02342; EC 2.7.7.7]
* dnaE (KR52_10800): DNA polymerase III subunit alpha [K02337; EC 2.7.7.7]
* KR52_02165: DNA polymerase III subunit gamma/tau [K02343; EC 2.7.7.7]
* KR52_04195: DNA polymerase III subunit delta' [K02341; EC 2.7.7.7]
* KR52_02115: DNA polymerase III subunit delta [K02340; EC 2.7.7.7]
* KR52_02465: DNA polymerase III subunit beta [K02338; EC 2.7.7.7]
* KR52_03215: DNA helicase [K02314; EC 5.6.2.3]
* KR52_10770: DNA primase [K02316; EC 2.7.7.101]
* KR52_01930: single-stranded DNA-binding protein [K03111]
* KR52_03580: RNaseH ribonuclease [K03469; EC 3.1.26.4]
* rnhB (KR52_00865): ribonuclease HII [K03470; EC 3.1.26.4]
* KR52_03170: DNA ligase [K01972; EC 6.5.1.2]

Name of this pathway: DNA replication - Synechococcus sp. KORDI-52
KEGG pathway synd03030
Class: Genetic Information Processing > Replication and repair
